Biosynthesis of secondary metabolites - Pseudoalteromonas sp. PS1M3 (part 1 of 2)
KEGG pathway psps01110
Organism: Pseudoalteromonas sp. PS1M3 (Prokaryotes > Bacteria > other Gammaproteobacteria > Pseudoalteromonas)
Projected from a reference pathway through KEGG orthologs, so not all of it need apply to this organism.
Only part of this genome's gene assignments is listed here.
Class: Pathway map

Histidine biosynthesis, PRPP => histidine (module M00026, complete in this genome):
Step 1: 5-Phospho-alpha-D-ribose 1-diphosphate <=> 1-(5-Phospho-D-ribosyl)-ATP. 1-(5-Phospho-D-ribosyl)-ATP + Diphosphate <=> ATP + 5-Phospho-alpha-D-ribose 1-diphosphate (R01071, EC 2.4.2.17). Catalysed by ATP phosphoribosyltransferase: hisG (PS1M3_38160).
Step 2: 1-(5-Phospho-D-ribosyl)-ATP <=> Phosphoribosyl-AMP. 1-(5-Phospho-D-ribosyl)-ATP + H2O <=> Phosphoribosyl-AMP + Diphosphate (R04035, EC 3.6.1.31). Catalysed by phosphoribosyl-AMP cyclohydrolase / phosphoribosyl-ATP pyrophosphohydrolase: hisI (PS1M3_38090).
Step 3: Phosphoribosyl-AMP <=> 5-(5-Phospho-D-ribosylaminoformimino)-1-(5-phosphoribosyl)-imidazole-4-carboxamide. Phosphoribosyl-AMP + H2O <=> 5-(5-Phospho-D-ribosylaminoformimino)-1-(5-phosphoribosyl)-imidazole-4-carboxamide (R04037, EC 3.5.4.19). Catalysed by phosphoribosyl-AMP cyclohydrolase / phosphoribosyl-ATP pyrophosphohydrolase: hisI.
Step 4: 5-(5-Phospho-D-ribosylaminoformimino)-1-(5-phosphoribosyl)-imidazole-4-carboxamide <=> N-(5'-Phospho-D-1'-ribulosylformimino)-5-amino-1-(5''-phospho-D-ribosyl)-4-imidazolecarboxamide (R04640, EC 5.3.1.16). Catalysed by phosphoribosylformimino-5-aminoimidazole carboxamide ribotide isomerase: hisA (PS1M3_38110).
Step 5: N-(5'-Phospho-D-1'-ribulosylformimino)-5-amino-1-(5''-phospho-D-ribosyl)-4-imidazolecarboxamide <=> D-erythro-1-(Imidazol-4-yl)glycerol 3-phosphate. N-(5'-Phospho-D-1'-ribulosylformimino)-5-amino-1-(5''-phospho-D-ribosyl)-4-imidazolecarboxamide + L-Glutamine <=> D-erythro-1-(Imidazol-4-yl)glycerol 3-phosphate + 1-(5'-Phosphoribosyl)-5-amino-4-imidazolecarboxamide + L-Glutamate (R04558, EC 4.3.2.10). Catalysed by imidazole glycerol-phosphate synthase subunit HisF: hisF (PS1M3_38100); imidazole glycerol-phosphate synthase subunit HisH: hisH (PS1M3_38120).
Step 6: D-erythro-1-(Imidazol-4-yl)glycerol 3-phosphate <=> 3-(Imidazol-4-yl)-2-oxopropyl phosphate. D-erythro-1-(Imidazol-4-yl)glycerol 3-phosphate <=> 3-(Imidazol-4-yl)-2-oxopropyl phosphate + H2O (R03457, EC 4.2.1.19). Catalysed by imidazoleglycerol-phosphate dehydratase / histidinol-phosphatase: hisB (PS1M3_38130).
Step 7: 3-(Imidazol-4-yl)-2-oxopropyl phosphate <=> L-Histidinol phosphate. L-Histidinol phosphate + 2-Oxoglutarate <=> 3-(Imidazol-4-yl)-2-oxopropyl phosphate + L-Glutamate (R03243, EC 2.6.1.9). Catalysed by histidinol-phosphate aminotransferase: hisC (PS1M3_38140).
Step 8: L-Histidinol phosphate <=> L-Histidinol. L-Histidinol phosphate + H2O <=> L-Histidinol + Orthophosphate (R03013, EC 3.1.3.15). Catalysed by imidazoleglycerol-phosphate dehydratase / histidinol-phosphatase: hisB.
Step 9: L-Histidinol <=> L-Histidinal. L-Histidinol + NAD+ <=> L-Histidinal + NADH + H+ (R03012, EC 1.1.1.23). Catalysed by histidinol dehydrogenase: hisD (PS1M3_38150).
Step 10: L-Histidinal <=> L-Histidine. L-Histidinal + H2O + NAD+ <=> L-Histidine + NADH + H+ (R01163, EC 1.1.1.23). Catalysed by histidinol dehydrogenase: hisD.

Heme biosynthesis, plants and bacteria, glutamate => heme (module M00121, complete in this genome):
Step 1: L-Glutamate <=> L-Glutamyl-tRNA(Glu). tRNA(Glu) + L-Glutamate + ATP <=> L-Glutamyl-tRNA(Glu) + Diphosphate + AMP (R05578, EC 6.1.1.17). Catalysed by glutamyl-tRNA synthetase: gltX (PS1M3_24630).
Step 2: L-Glutamyl-tRNA(Glu) <=> (S)-4-Amino-5-oxopentanoate. L-Glutamyl-tRNA(Glu) + NADPH + H+ <=> (S)-4-Amino-5-oxopentanoate + tRNA(Glu) + NADP+ (R04109, EC 1.2.1.70). Catalysed by glutamyl-tRNA reductase: hemA (PS1M3_20870).
Step 3: (S)-4-Amino-5-oxopentanoate <=> 5-Aminolevulinate. 5-Aminolevulinate <=> (S)-4-Amino-5-oxopentanoate (R02272, EC 5.4.3.8). Catalysed by glutamate-1-semialdehyde 2,1-aminomutase: hemL (PS1M3_07200).
Step 4: 5-Aminolevulinate <=> Porphobilinogen. 2 5-Aminolevulinate <=> Porphobilinogen + 2 H2O (R00036, EC 4.2.1.24). Catalysed by porphobilinogen synthase: hemB (PS1M3_00730).
Step 5: Porphobilinogen <=> Hydroxymethylbilane. 4 Porphobilinogen + H2O <=> Hydroxymethylbilane + 4 Ammonia (R00084, EC 2.5.1.61). Catalysed by hydroxymethylbilane synthase: hemC (PS1M3_31430).
Step 6: Hydroxymethylbilane <=> Uroporphyrinogen III. Reaction R03165.
Step 7: Uroporphyrinogen III <=> Coproporphyrinogen III. Uroporphyrinogen III <=> Coproporphyrinogen III + 4 CO2 (R03197, EC 4.1.1.37). Catalysed by uroporphyrinogen decarboxylase: hemE (PS1M3_01100).
Step 8: Coproporphyrinogen III <=> Protoporphyrinogen IX. Coproporphyrinogen III + Oxygen <=> Protoporphyrinogen IX + 2 CO2 + 2 H2O (R03220, EC 1.3.3.3). Catalysed by coproporphyrinogen III oxidase: hemF (PS1M3_00290). Alternatively: Coproporphyrinogen III + 2 S-Adenosyl-L-methionine <=> Protoporphyrinogen IX + 2 CO2 + 2 L-Methionine + 2 5'-Deoxyadenosine (R06895, EC 1.3.98.3). Catalysed by oxygen-independent coproporphyrinogen III oxidase: hemN (PS1M3_02920).
Step 9: Protoporphyrinogen IX => Protoporphyrin. Reaction R03222 or R09489 or R12605.
Step 10: Protoporphyrin <=> Heme. Protoporphyrin + Fe2+ <=> Heme + 2 H+ (R00310, EC 4.98.1.1). Catalysed by protoporphyrin/coproporphyrin ferrochelatase: hemH2 (PS1M3_34100).

Valine/isoleucine biosynthesis, pyruvate => valine / 2-oxobutanoate => isoleucine (module M00019, complete in this genome):
Step 1: Pyruvate <=> (S)-2-Acetolactate. (S)-2-Acetolactate + CO2 <=> 2 Pyruvate (R00226, EC 2.2.1.6). Catalysed by acetolactate synthase I/II/III large subunit: ilvG (PS1M3_02700), ilvB-1 (PS1M3_37930); acetolactate synthase I/III small subunit: ilvH (PS1M3_37920); acetolactate synthase II small subunit: ilvM (PS1M3_02710).
Step 2: (S)-2-Acetolactate <=> 3-Hydroxy-3-methyl-2-oxobutanoic acid (R05071, EC 1.1.1.86). Catalysed by ketol-acid reductoisomerase: ilvC (PS1M3_08690).
Step 3: 3-Hydroxy-3-methyl-2-oxobutanoic acid <=> (R)-2,3-Dihydroxy-3-methylbutanoate. (R)-2,3-Dihydroxy-3-methylbutanoate + NADP+ <=> 3-Hydroxy-3-methyl-2-oxobutanoic acid + NADPH + H+ (R04440, EC 1.1.1.86). Catalysed by ketol-acid reductoisomerase: ilvC.
Alternative to steps 2-3: (S)-2-Acetolactate => (R)-2,3-Dihydroxy-3-methylbutanoate. (R)-2,3-Dihydroxy-3-methylbutanoate + NADP+ <=> (S)-2-Acetolactate + NADPH + H+ (R04439, EC 1.1.1.86). Catalysed by ketol-acid reductoisomerase: ilvC.
Step 4: (R)-2,3-Dihydroxy-3-methylbutanoate <=> 3-Methyl-2-oxobutanoic acid. (R)-2,3-Dihydroxy-3-methylbutanoate <=> 3-Methyl-2-oxobutanoic acid + H2O (R04441, EC 4.2.1.9). Catalysed by dihydroxy-acid dehydratase: ilvD (PS1M3_02720).
Step 5: 3-Methyl-2-oxobutanoic acid <=> L-Valine. Reaction R01214.
Step 6: New starting compound: 2-Oxobutanoate <=> (S)-2-Aceto-2-hydroxybutanoate. Pyruvate + 2-Oxobutanoate <=> (S)-2-Aceto-2-hydroxybutanoate + CO2 (R08648, EC 2.2.1.6). Catalysed by acetolactate synthase I/II/III large subunit: ilvG, ilvB-1; acetolactate synthase I/III small subunit: ilvH; acetolactate synthase II small subunit: ilvM.
Step 7: (S)-2-Aceto-2-hydroxybutanoate <=> (R)-3-Hydroxy-3-methyl-2-oxopentanoate (R05069, EC 1.1.1.86). Catalysed by ketol-acid reductoisomerase: ilvC.
Step 8: (R)-3-Hydroxy-3-methyl-2-oxopentanoate <=> (R)-2,3-Dihydroxy-3-methylpentanoate. (R)-2,3-Dihydroxy-3-methylpentanoate + NADP+ <=> (R)-3-Hydroxy-3-methyl-2-oxopentanoate + NADPH + H+ (R05068, EC 1.1.1.86). Catalysed by ketol-acid reductoisomerase: ilvC.
Step 9: (R)-2,3-Dihydroxy-3-methylpentanoate <=> (S)-3-Methyl-2-oxopentanoic acid. (R)-2,3-Dihydroxy-3-methylpentanoate <=> (S)-3-Methyl-2-oxopentanoic acid + H2O (R05070, EC 4.2.1.9). Catalysed by dihydroxy-acid dehydratase: ilvD.
Step 10: (S)-3-Methyl-2-oxopentanoic acid <=> L-Isoleucine. Reaction R02199.

Ubiquinone biosynthesis, prokaryotes, chorismate (+ polyprenyl-PP) => ubiquinol (module M00117, complete in this genome):
Step 1: Chorismate <=> 4-Hydroxybenzoate. 4-Hydroxybenzoate + Pyruvate <=> Chorismate (R01302, EC 4.1.3.40). Catalysed by chorismate lyase: ubiC (PS1M3_06560).
Step 2: 4-Hydroxybenzoate + all-trans-Polyprenyl diphosphate <=> 4-Hydroxy-3-polyprenylbenzoate. all-trans-Polyprenyl diphosphate + 4-Hydroxybenzoate <=> 4-Hydroxy-3-polyprenylbenzoate + Diphosphate (R05000, EC 2.5.1.39). Catalysed by 4-hydroxybenzoate polyprenyltransferase: ubiA (PS1M3_06570).
Step 3: 4-Hydroxy-3-polyprenylbenzoate <=> 2-Polyprenylphenol. 2-Polyprenylphenol + CO2 <=> 4-Hydroxy-3-polyprenylbenzoate (R04985, EC 4.1.1.98). Catalysed by 4-hydroxy-3-polyprenylbenzoate decarboxylase: ubiD (PS1M3_31370); flavin prenyltransferase: ubiX (PS1M3_06690).
Step 4: 2-Polyprenylphenol <=> 2-Polyprenyl-6-hydroxyphenol. 2-Polyprenylphenol + NADPH + H+ + Oxygen <=> 2-Polyprenyl-6-hydroxyphenol + NADP+ + H2O (R08768, EC 1.14.13.240). Catalysed by 2-polyprenylphenol 6-hydroxylase: visC (PS1M3_26400).
Step 5: 2-Polyprenyl-6-hydroxyphenol <=> 2-Polyprenyl-6-methoxyphenol. 2-Polyprenyl-6-hydroxyphenol + S-Adenosyl-L-methionine <=> 2-Polyprenyl-6-methoxyphenol + S-Adenosyl-L-homocysteine (R08769, EC 2.1.1.222). Catalysed by 2-polyprenyl-6-hydroxyphenyl methylase / 3-demethylubiquinone-9 3-methyltransferase: ubiG (PS1M3_15110).
Step 6: 2-Polyprenyl-6-methoxyphenol <=> 2-Methoxy-6-all-trans-polyprenyl-1,4-benzoquinol. Reaction R12658.
Step 7: 2-Methoxy-6-all-trans-polyprenyl-1,4-benzoquinol <=> 5-Methoxy-2-methyl-3-(all-trans-polyprenyl)benzene-1,4-diol. S-Adenosyl-L-methionine + 2-Methoxy-6-all-trans-polyprenyl-1,4-benzoquinol <=> S-Adenosyl-L-homocysteine + 5-Methoxy-2-methyl-3-(all-trans-polyprenyl)benzene-1,4-diol (R09737, EC 2.1.1.201). Catalysed by demethylmenaquinone methyltransferase / 2-methoxy-6-polyprenyl-1,4-benzoquinol methylase: ubiE (PS1M3_00820).
Step 8: 5-Methoxy-2-methyl-3-(all-trans-polyprenyl)benzene-1,4-diol <=> 3-Demethylubiquinol. Reaction R12067.
Step 9: 3-Demethylubiquinol <=> Ubiquinol. S-Adenosyl-L-methionine + 3-Demethylubiquinol <=> S-Adenosyl-L-homocysteine + Ubiquinol (R12657, EC 2.1.1.64). Catalysed by 2-polyprenyl-6-hydroxyphenyl methylase / 3-demethylubiquinone-9 3-methyltransferase: ubiG.

Shikimate pathway, phosphoenolpyruvate + erythrose-4P => chorismate (module M00022, complete in this genome):
Step 1: Phosphoenolpyruvate + D-Erythrose 4-phosphate <=> 2-Dehydro-3-deoxy-D-arabino-heptonate 7-phosphate. Reaction R01826.
Step 2: 2-Dehydro-3-deoxy-D-arabino-heptonate 7-phosphate <=> 3-Dehydroquinate. 2-Dehydro-3-deoxy-D-arabino-heptonate 7-phosphate <=> 3-Dehydroquinate + Orthophosphate (R03083, EC 4.2.3.4). Catalysed by 3-dehydroquinate synthase: aroB (PS1M3_03280).
Step 3: 3-Dehydroquinate <=> 3-Dehydroshikimate. 3-Dehydroquinate <=> 3-Dehydroshikimate + H2O (R03084, EC 4.2.1.10). Catalysed by 3-dehydroquinate dehydratase II: aroQ (PS1M3_29780).
Step 4: 3-Dehydroshikimate <=> Shikimate. Shikimate + NADP+ <=> 3-Dehydroshikimate + NADPH + H+ (R02413, EC 1.1.1.25). Catalysed by shikimate dehydrogenase: aroE (PS1M3_00310).
Step 5: Shikimate <=> Shikimate 3-phosphate. ATP + Shikimate <=> ADP + Shikimate 3-phosphate (R02412, EC 2.7.1.71). Catalysed by shikimate kinase: aroK (PS1M3_03270).
Step 6: Shikimate 3-phosphate <=> 5-O-(1-Carboxyvinyl)-3-phosphoshikimate. Phosphoenolpyruvate + Shikimate 3-phosphate <=> Orthophosphate + 5-O-(1-Carboxyvinyl)-3-phosphoshikimate (R03460, EC 2.5.1.19). Catalysed by 3-phosphoshikimate 1-carboxyvinyltransferase: aroA (PS1M3_15140).
Step 7: 5-O-(1-Carboxyvinyl)-3-phosphoshikimate <=> Chorismate. 5-O-(1-Carboxyvinyl)-3-phosphoshikimate <=> Chorismate + Orthophosphate (R01714, EC 4.2.3.5). Catalysed by chorismate synthase: aroC (PS1M3_21550).

Threonine biosynthesis, aspartate => homoserine => threonine (module M00018, complete in this genome):
Step 1: L-Aspartate <=> 4-Phospho-L-aspartate. ATP + L-Aspartate <=> ADP + 4-Phospho-L-aspartate (R00480, EC 2.7.2.4). Catalysed by aspartate kinase: lysC_1 (PS1M3_18190), lysC_2 (PS1M3_26700); bifunctional aspartokinase / homoserine dehydrogenase 1: thrA (PS1M3_06100).
Step 2: 4-Phospho-L-aspartate <=> L-Aspartate 4-semialdehyde. L-Aspartate 4-semialdehyde + Orthophosphate + NADP+ <=> 4-Phospho-L-aspartate + NADPH + H+ (R02291, EC 1.2.1.11). Catalysed by aspartate-semialdehyde dehydrogenase: asd-2 (PS1M3_09040), asd (PS1M3_38560).
Step 3: L-Aspartate 4-semialdehyde <=> L-Homoserine. L-Homoserine + NAD+ <=> L-Aspartate 4-semialdehyde + NADH + H+ (R01773, EC 1.1.1.3). Catalysed by bifunctional aspartokinase / homoserine dehydrogenase 1: thrA. Alternatively: L-Homoserine + NADP+ <=> L-Aspartate 4-semialdehyde + NADPH + H+ (R01775, EC 1.1.1.3). Catalysed by bifunctional aspartokinase / homoserine dehydrogenase 1: thrA.
Step 4: L-Homoserine <=> O-Phospho-L-homoserine. ATP + L-Homoserine <=> ADP + O-Phospho-L-homoserine (R01771, EC 2.7.1.39). Catalysed by homoserine kinase: thrB (PS1M3_06110).
Step 5: O-Phospho-L-homoserine <=> L-Threonine. O-Phospho-L-homoserine + H2O <=> L-Threonine + Orthophosphate (R01466, EC 4.2.3.1). Catalysed by threonine synthase: thrC (PS1M3_06120).

Glyoxylate cycle (module M00012, complete in this genome):
Step 1: Acetyl-CoA + Oxaloacetate <=> Citrate. Citrate + CoA <=> Acetyl-CoA + H2O + Oxaloacetate (R00351, EC 2.3.3.1, 2.3.3.5). Catalysed by citrate synthase: gltA (PS1M3_16760); 2-methylcitrate synthase: prpC (PS1M3_18070).
Step 2: Citrate <=> cis-Aconitate. Citrate <=> cis-Aconitate + H2O (R01325, EC 4.2.1.3). Catalysed by aconitate hydratase A / 2-methylisocitrate dehydratase: PS1M3_30740.
Step 3: cis-Aconitate <=> Isocitrate. Isocitrate <=> cis-Aconitate + H2O (R01900, EC 4.2.1.3). Catalysed by aconitate hydratase A / 2-methylisocitrate dehydratase: PS1M3_30740.
Step 4: Isocitrate <=> Glyoxylate. Reaction R00479.
Step 5: Acetyl-CoA + Glyoxylate <=> (S)-Malate. (S)-Malate + CoA <=> Acetyl-CoA + H2O + Glyoxylate (R00472, EC 2.3.3.9). Catalysed by malate synthase: glcB (PS1M3_33590).
Step 6: (S)-Malate <=> Oxaloacetate. (S)-Malate + NAD+ <=> Oxaloacetate + NADH + H+ (R00342, EC 1.1.1.37). Catalysed by malate dehydrogenase: mdh (PS1M3_28460).

Leucine biosynthesis, 2-oxoisovalerate => 2-oxoisocaproate (module M00432, complete in this genome):
Step 1: 3-Methyl-2-oxobutanoic acid + Acetyl-CoA <=> alpha-Isopropylmalate. alpha-Isopropylmalate + CoA <=> Acetyl-CoA + 3-Methyl-2-oxobutanoic acid + H2O (R01213, EC 2.3.3.13). Catalysed by 2-isopropylmalate synthase: leuA (PS1M3_01210).
Step 2: alpha-Isopropylmalate <=> (2R,3S)-3-Isopropylmalate. alpha-Isopropylmalate <=> 2-Isopropylmaleate + H2O (R03968, EC 4.2.1.33). Catalysed by 3-isopropylmalate/(R)-2-methylmalate dehydratase large subunit: leuC (PS1M3_01230); 3-isopropylmalate/(R)-2-methylmalate dehydratase small subunit: leuD (PS1M3_01240). Then: (2R,3S)-3-Isopropylmalate <=> 2-Isopropylmaleate + H2O (R04001, EC 4.2.1.33). Catalysed by 3-isopropylmalate/(R)-2-methylmalate dehydratase large subunit: leuC; 3-isopropylmalate/(R)-2-methylmalate dehydratase small subunit: leuD.
Step 3: (2R,3S)-3-Isopropylmalate => 4-Methyl-2-oxopentanoate. (2R,3S)-3-Isopropylmalate + NAD+ <=> (2S)-2-Isopropyl-3-oxosuccinate + NADH + H+ (R04426, EC 1.1.1.85). Catalysed by 3-isopropylmalate dehydrogenase: leuB (PS1M3_01220). Then: 4-Methyl-2-oxopentanoate + CO2 <=> (2S)-2-Isopropyl-3-oxosuccinate (R01652). Non-enzymatic.

Tryptophan biosynthesis, chorismate => tryptophan (module M00023, complete in this genome):
Step 1: Chorismate <=> Anthranilate. Chorismate + Ammonia <=> Anthranilate + Pyruvate + H2O (R00985, EC 4.1.3.27). Catalysed by anthranilate synthase component I: trpE (PS1M3_13200); anthranilate synthase component II: trpG (PS1M3_30230). Alternatively: Chorismate + L-Glutamine <=> Anthranilate + Pyruvate + L-Glutamate (R00986, EC 4.1.3.27). Catalysed by anthranilate synthase component I: trpE; anthranilate synthase component II: trpG.
Step 2: Anthranilate <=> N-(5-Phospho-D-ribosyl)anthranilate. Reaction R01073.
Step 3: N-(5-Phospho-D-ribosyl)anthranilate <=> 1-(2-Carboxyphenylamino)-1-deoxy-D-ribulose 5-phosphate. Reaction R03509.
Step 4: 1-(2-Carboxyphenylamino)-1-deoxy-D-ribulose 5-phosphate <=> Indoleglycerol phosphate. Reaction R03508.
Step 5: Indoleglycerol phosphate <=> L-Tryptophan. L-Serine + Indoleglycerol phosphate <=> L-Tryptophan + D-Glyceraldehyde 3-phosphate + H2O (R02722, EC 4.2.1.20). Catalysed by tryptophan synthase alpha chain: trpA (PS1M3_13150).

Cysteine biosynthesis, serine => cysteine (module M00021, complete in this genome):
Step 1: L-Serine <=> O-Acetyl-L-serine. L-Serine + Acetyl-CoA <=> O-Acetyl-L-serine + CoA (R00586, EC 2.3.1.30). Catalysed by serine O-acetyltransferase: cysE (PS1M3_24520).
Step 2: O-Acetyl-L-serine + Hydrogen sulfide <=> L-Cysteine. O-Acetyl-L-serine + Hydrogen sulfide <=> L-Cysteine + Acetate (R00897, EC 2.5.1.47). Catalysed by cysteine synthase: cysK (PS1M3_11060).

C5 isoprenoid biosynthesis, non-mevalonate pathway (module M00096, partly present):
Step 1: D-Glyceraldehyde 3-phosphate + Pyruvate <=> 1-Deoxy-D-xylulose 5-phosphate. Pyruvate + D-Glyceraldehyde 3-phosphate <=> 1-Deoxy-D-xylulose 5-phosphate + CO2 (R05636, EC 2.2.1.7). Catalysed by 1-deoxy-D-xylulose-5-phosphate synthase: dxs (PS1M3_06240).
Step 2: 1-Deoxy-D-xylulose 5-phosphate <=> 2-C-Methyl-D-erythritol 4-phosphate. 2-C-Methyl-D-erythritol 4-phosphate + NADP+ <=> 1-Deoxy-D-xylulose 5-phosphate + NADPH + H+ (R05688, EC 1.1.1.267). Catalysed by 1-deoxy-D-xylulose-5-phosphate reductoisomerase: dxr (PS1M3_09950).
Step 3: 2-C-Methyl-D-erythritol 4-phosphate <=> 4-(Cytidine 5'-diphospho)-2-C-methyl-D-erythritol. Reaction R05633.
Step 4: 4-(Cytidine 5'-diphospho)-2-C-methyl-D-erythritol <=> 2-Phospho-4-(cytidine 5'-diphospho)-2-C-methyl-D-erythritol. 4-(Cytidine 5'-diphospho)-2-C-methyl-D-erythritol + ATP <=> 2-Phospho-4-(cytidine 5'-diphospho)-2-C-methyl-D-erythritol + ADP (R05634, EC 2.7.1.148). Catalysed by 4-diphosphocytidyl-2-C-methyl-D-erythritol kinase: ispE (PS1M3_20890).
Step 5: 2-Phospho-4-(cytidine 5'-diphospho)-2-C-methyl-D-erythritol <=> 2-C-Methyl-D-erythritol 2,4-cyclodiphosphate. 2-Phospho-4-(cytidine 5'-diphospho)-2-C-methyl-D-erythritol <=> 2-C-Methyl-D-erythritol 2,4-cyclodiphosphate + CMP (R05637, EC 4.6.1.12). Catalysed by 2-C-methyl-D-erythritol 2,4-cyclodiphosphate synthase: ispF (PS1M3_24170).
Step 6: 2-C-Methyl-D-erythritol 2,4-cyclodiphosphate <=> 1-Hydroxy-2-methyl-2-butenyl 4-diphosphate. 2-C-Methyl-D-erythritol 2,4-cyclodiphosphate + 2 Reduced ferredoxin <=> 1-Hydroxy-2-methyl-2-butenyl 4-diphosphate + H2O + 2 Oxidized ferredoxin (R08689, EC 1.17.7.1). Catalysed by (E)-4-hydroxy-3-methylbut-2-enyl-diphosphate synthase: ispG (PS1M3_34560). Alternatively: 1-Hydroxy-2-methyl-2-butenyl 4-diphosphate + H2O + Oxidized flavodoxin <=> 2-C-Methyl-D-erythritol 2,4-cyclodiphosphate + Reduced flavodoxin (R10859, EC 1.17.7.3). Catalysed by (E)-4-hydroxy-3-methylbut-2-enyl-diphosphate synthase: ispG.
Step 7: 1-Hydroxy-2-methyl-2-butenyl 4-diphosphate <=> Isopentenyl diphosphate. 1-Hydroxy-2-methyl-2-butenyl 4-diphosphate + 2 Reduced ferredoxin + 2 H+ <=> Isopentenyl diphosphate + 2 Oxidized ferredoxin + H2O (R05884, EC 1.17.7.4). Catalysed by 4-hydroxy-3-methylbut-2-en-1-yl diphosphate reductase: ispH (PS1M3_22510).
Step 8: Isopentenyl diphosphate <=> Dimethylallyl diphosphate. Reaction R01123.

Siroheme biosynthesis, glutamyl-tRNA => siroheme (module M00846, partly present):
Step 1: L-Glutamyl-tRNA(Glu) <=> (S)-4-Amino-5-oxopentanoate. Reaction R04109 (hemA), as in step 2 of module M00121.
Step 2: (S)-4-Amino-5-oxopentanoate <=> 5-Aminolevulinate. Reaction R02272 (hemL), as in step 3 of module M00121.
Step 3: 5-Aminolevulinate <=> Porphobilinogen. Reaction R00036 (hemB), as in step 4 of module M00121.
Step 4: Porphobilinogen <=> Hydroxymethylbilane. Reaction R00084 (hemC), as in step 5 of module M00121.
Step 5: Hydroxymethylbilane <=> Uroporphyrinogen III. Reaction R03165.
Step 6: Uroporphyrinogen III <=> Precorrin 2. 2 S-Adenosyl-L-methionine + Uroporphyrinogen III <=> 2 S-Adenosyl-L-homocysteine + Precorrin 2 (R03194, EC 2.1.1.107). Catalysed by uroporphyrin-III C-methyltransferase / precorrin-2 dehydrogenase / sirohydrochlorin ferrochelatase: PS1M3_17830, cysG2 (PS1M3_30000).
Step 7: Precorrin 2 <=> Sirohydrochlorin. Precorrin 2 + NAD+ <=> Sirohydrochlorin + NADH + H+ (R03947, EC 1.3.1.76). Catalysed by uroporphyrin-III C-methyltransferase / precorrin-2 dehydrogenase / sirohydrochlorin ferrochelatase: PS1M3_17830, cysG2.
Step 8: Sirohydrochlorin <=> Siroheme. Siroheme + 2 H+ <=> Fe2+ + Sirohydrochlorin (R02864, EC 4.99.1.4). Catalysed by uroporphyrin-III C-methyltransferase / precorrin-2 dehydrogenase / sirohydrochlorin ferrochelatase: PS1M3_17830, cysG2.

Lysine biosynthesis, DAP aminotransferase pathway, aspartate => lysine (module M00527, partly present):
Step 1: L-Aspartate <=> 4-Phospho-L-aspartate. Reaction R00480 (lysC_1, lysC_2, thrA), as in step 1 of module M00018.
Step 2: 4-Phospho-L-aspartate <=> L-Aspartate 4-semialdehyde. Reaction R02291 (asd-2, asd), as in step 2 of module M00018.
Step 3: L-Aspartate 4-semialdehyde <=> (2S,4S)-4-Hydroxy-2,3,4,5-tetrahydrodipicolinate. L-Aspartate 4-semialdehyde + Pyruvate <=> (2S,4S)-4-Hydroxy-2,3,4,5-tetrahydrodipicolinate + H2O (R10147, EC 4.3.3.7). Catalysed by 4-hydroxy-tetrahydrodipicolinate synthase: dapA_1 (PS1M3_30500), dapA_3 (PS1M3_37270).
Step 4: (2S,4S)-4-Hydroxy-2,3,4,5-tetrahydrodipicolinate <=> 2,3,4,5-Tetrahydrodipicolinate. 2,3,4,5-Tetrahydrodipicolinate + NAD+ + H2O <=> (2S,4S)-4-Hydroxy-2,3,4,5-tetrahydrodipicolinate + NADH + H+ (R04198, EC 1.17.1.8). Catalysed by 4-hydroxy-tetrahydrodipicolinate reductase: dapB (PS1M3_18470). Alternatively: 2,3,4,5-Tetrahydrodipicolinate + NADP+ + H2O <=> (2S,4S)-4-Hydroxy-2,3,4,5-tetrahydrodipicolinate + NADPH + H+ (R04199, EC 1.17.1.8). Catalysed by 4-hydroxy-tetrahydrodipicolinate reductase: dapB.
Step 5: 2,3,4,5-Tetrahydrodipicolinate <=> LL-2,6-Diaminoheptanedioate. Reaction R07613.
Step 6: LL-2,6-Diaminoheptanedioate <=> meso-2,6-Diaminoheptanedioate (R02735, EC 5.1.1.7). Catalysed by diaminopimelate epimerase: dapF (PS1M3_31490).
Step 7: meso-2,6-Diaminoheptanedioate <=> L-Lysine. Reaction R00451.

Ornithine-ammonia cycle (module M00978, partly present):
Step 1: Ammonia <=> L-Glutamine. Reaction R00253.
Step 2: L-Glutamine <=> Carbamoyl phosphate. 2 ATP + L-Glutamine + HCO3- + H2O <=> 2 ADP + Orthophosphate + L-Glutamate + Carbamoyl phosphate (R00575, EC 6.3.5.5). Catalysed by carbamoyl-phosphate synthase large subunit: carB (PS1M3_18450); carbamoyl-phosphate synthase small subunit: carA (PS1M3_18460).
Step 3: Carbamoyl phosphate <=> L-Citrulline. Carbamoyl phosphate + L-Ornithine <=> Orthophosphate + L-Citrulline (R01398, EC 2.1.3.3). Catalysed by ornithine carbamoyltransferase: argF-1 (PS1M3_06780).
Step 4: L-Citrulline <=> N-(L-Arginino)succinate. ATP + L-Citrulline + L-Aspartate <=> AMP + Diphosphate + N-(L-Arginino)succinate (R01954, EC 6.3.4.5). Catalysed by argininosuccinate synthase: argG (PS1M3_06790).
Step 5: N-(L-Arginino)succinate <=> L-Arginine. N-(L-Arginino)succinate <=> Fumarate + L-Arginine (R01086, EC 4.3.2.1). Catalysed by argininosuccinate lyase / amino-acid N-acetyltransferase: argH (PS1M3_06800).
Step 6: L-Arginine <=> CO2 + Ammonia. Reaction R13308.

Phenylalanine biosynthesis, chorismate => phenylpyruvate => phenylalanine (module M00024, partly present):
Step 1: Chorismate <=> Prephenate (R01715, EC 5.4.99.5). Catalysed by chorismate mutase / prephenate dehydratase: pheA (PS1M3_22250); chorismate mutase / prephenate dehydrogenase: tyrA (PS1M3_22260).
Step 2: Prephenate <=> Phenylpyruvate. Prephenate <=> Phenylpyruvate + H2O + CO2 (R01373, EC 4.2.1.51). Catalysed by chorismate mutase / prephenate dehydratase: pheA.
Step 3: Phenylpyruvate <=> L-Phenylalanine. L-Phenylalanine + 2-Oxoglutarate <=> Phenylpyruvate + L-Glutamate (R00694, EC 2.6.1.1, 2.6.1.9). Catalysed by aspartate aminotransferase: aspC (PS1M3_22190); histidinol-phosphate aminotransferase: hisC.

Pantothenate biosynthesis, valine/L-aspartate => pantothenate (module M00119, partly present):
Step 1: L-Valine <=> 3-Methyl-2-oxobutanoic acid. Reaction R01214.
Step 2: 3-Methyl-2-oxobutanoic acid <=> 2-Dehydropantoate. 5,10-Methylenetetrahydrofolate + 3-Methyl-2-oxobutanoic acid + H2O <=> Tetrahydrofolate + 2-Dehydropantoate (R01226, EC 2.1.2.11). Catalysed by 3-methyl-2-oxobutanoate hydroxymethyltransferase: panB (PS1M3_25000).
Step 3: 2-Dehydropantoate <=> (R)-Pantoate. (R)-Pantoate + NADP+ <=> 2-Dehydropantoate + NADPH + H+ (R02472, EC 1.1.1.169). Catalysed by 2-dehydropantoate 2-reductase: panE (PS1M3_06930).
Step 4: New starting compound: L-Aspartate <=> beta-Alanine. Reaction R00489.
Step 5: (R)-Pantoate + beta-Alanine <=> Pantothenate. ATP + (R)-Pantoate + beta-Alanine <=> AMP + Diphosphate + Pantothenate (R02473, EC 6.3.2.1). Catalysed by pantoate--beta-alanine ligase: panC (PS1M3_25010).

Trehalose biosynthesis, D-glucose-1P => trehalose (module M00565, partly present):
Step 1: D-Glucose 1-phosphate <=> ADP-glucose. ATP + D-Glucose 1-phosphate <=> Diphosphate + ADP-glucose (R00948, EC 2.7.7.27). Catalysed by glucose-1-phosphate adenylyltransferase: glgC (PS1M3_37610).
Step 2: ADP-glucose <=> Amylose. ADP-glucose + Amylose <=> ADP + Amylose (R02421, EC 2.4.1.21). Catalysed by starch synthase: glgA (PS1M3_37620).
Step 3: Amylose <=> Starch (R02110, EC 2.4.1.18). Catalysed by 1,4-alpha-glucan branching enzyme: glgB (PS1M3_37580).
Step 4: Starch <=> Maltodextrin. Reaction R11261.
Step 5: Maltodextrin <=> 1-alpha-D-[(1->4)-alpha-D-Glucosyl](n-1)-alpha-D-glucopyranoside. Reaction R01824.
Step 6: 1-alpha-D-[(1->4)-alpha-D-Glucosyl](n-1)-alpha-D-glucopyranoside <=> alpha,alpha-Trehalose. Reaction R11256.

Further reactions:
3-Oxo-OPC8-CoA <=> OPC6-CoA. OPC6-CoA + Acetyl-CoA <=> CoA + 3-Oxo-OPC8-CoA (R07891, EC 2.3.1.16). Catalysed by acetyl-CoA acyltransferase: fadA (PS1M3_00100), fadI (PS1M3_21690).
3-Oxo-OPC6-CoA <=> OPC4-CoA. OPC4-CoA + Acetyl-CoA <=> CoA + 3-Oxo-OPC6-CoA (R07895, EC 2.3.1.16). Catalysed by acetyl-CoA acyltransferase: fadA, fadI.
3-Oxo-OPC4-CoA <=> (+)-7-Isojasmonic acid CoA. (+)-7-Isojasmonic acid CoA + Acetyl-CoA <=> CoA + 3-Oxo-OPC4-CoA (R07899, EC 2.3.1.16). Catalysed by acetyl-CoA acyltransferase: fadA, fadI.
Acetyl-CoA <=> Acetoacetyl-CoA. 2 Acetyl-CoA <=> CoA + Acetoacetyl-CoA (R00238, EC 2.3.1.16). Catalysed by acetyl-CoA acyltransferase: fadA, fadI.
trans-Anhydromevalonate 5-phosphate <=> Isopentenyl phosphate. trans-Anhydromevalonate 5-phosphate <=> Isopentenyl phosphate + CO2 (R12895, EC 4.1.1.126). Catalysed by flavin prenyltransferase: ubiX.
2-Phosphoglycolate <=> Glycolate. 2-Phosphoglycolate + H2O <=> Glycolate + Orthophosphate (R01334, EC 3.1.3.18). Catalysed by phosphoglycolate phosphatase: gph-2 (PS1M3_03330), PS1M3_12340.
Glycine <=> L-Serine. 5,10-Methylenetetrahydrofolate + Glycine + H2O <=> Tetrahydrofolate + L-Serine (R00945, EC 2.1.2.1). Catalysed by glycine hydroxymethyltransferase: glyA (PS1M3_06130).
Hydroxypyruvate <=> D-Glycerate. D-Glycerate + NAD+ <=> Hydroxypyruvate + NADH + H+ (R01388, EC 1.1.1.81). Catalysed by glyoxylate/hydroxypyruvate reductase: ghrA (PS1M3_22630).
Hydroxypyruvate <=> D-Glycerate. D-Glycerate + NADP+ <=> Hydroxypyruvate + NADPH + H+ (R01392, EC 1.1.1.79, 1.1.1.81). Catalysed by glyoxylate/hydroxypyruvate reductase: ghrA.
Glycine <=> Ammonia. Glycine + Tetrahydrofolate + NAD+ <=> 5,10-Methylenetetrahydrofolate + Ammonia + CO2 + NADH + H+ (R01221, EC 1.4.1.27). Catalysed by glycine cleavage system P protein (glycine dehydrogenase): gcvP (PS1M3_05740); glycine cleavage system T protein (aminomethyltransferase): gcvT (PS1M3_05720); glycine cleavage system H protein: gcvH (PS1M3_05730).
GTP <=> 2,5-Diamino-6-(5-phospho-D-ribosylamino)pyrimidin-4(3H)-one. GTP + 4 H2O <=> Formate + 2,5-Diamino-6-(5-phospho-D-ribosylamino)pyrimidin-4(3H)-one + 2 Orthophosphate (R00425, EC 3.5.4.25). Catalysed by GTP cyclohydrolase II: ribA (PS1M3_26740); 3,4-dihydroxy 2-butanone 4-phosphate synthase / GTP cyclohydrolase II: ribB (PS1M3_06170).
5-Amino-6-(5'-phospho-D-ribitylamino)uracil <=> 5-Amino-6-(1-D-ribitylamino)uracil. 5-Amino-6-(5'-phospho-D-ribitylamino)uracil + H2O <=> 5-Amino-6-(1-D-ribitylamino)uracil + Orthophosphate (R07280, EC 3.1.3.104). Catalysed by FMN hydrolase / 5-amino-6-(5-phospho-D-ribitylamino)uracil phosphatase: yigB (PS1M3_31520).
D-Ribulose 5-phosphate <=> L-3,4-Dihydroxybutan-2-one 4-phosphate. D-Ribulose 5-phosphate <=> L-3,4-Dihydroxybutan-2-one 4-phosphate + Formate (R07281, EC 4.1.99.12). Catalysed by 3,4-dihydroxy 2-butanone 4-phosphate synthase / GTP cyclohydrolase II: ribB.
5-Amino-6-(1-D-ribitylamino)uracil + L-3,4-Dihydroxybutan-2-one 4-phosphate <=> 6,7-Dimethyl-8-(D-ribityl)lumazine. 5-Amino-6-(1-D-ribitylamino)uracil + L-3,4-Dihydroxybutan-2-one 4-phosphate <=> 6,7-Dimethyl-8-(D-ribityl)lumazine + 2 H2O + Orthophosphate (R04457, EC 2.5.1.78). Catalysed by 6,7-dimethyl-8-ribityllumazine synthase: ribH (PS1M3_06180).
Demethylmenaquinol <=> Menaquinol. Demethylmenaquinol + S-Adenosyl-L-methionine <=> Menaquinol + S-Adenosyl-L-homocysteine (R09736, EC 2.1.1.163). Catalysed by demethylmenaquinone methyltransferase / 2-methoxy-6-polyprenyl-1,4-benzoquinol methylase: ubiE.
D-Mannose 6-phosphate <=> D-Mannose 1-phosphate (R01818, EC 5.4.2.8). Catalysed by phosphomannomutase: PS1M3_04220.
D-Mannose 1-phosphate <=> GDP-mannose. GTP + D-Mannose 1-phosphate <=> Diphosphate + GDP-mannose (R00885, EC 2.7.7.13). Catalysed by mannose-1-phosphate guanylyltransferase: manC (PS1M3_00880), manB (PS1M3_04210).
Anthraniloyl-CoA <=> 2-Methylquinolin-4-ol. Anthraniloyl-CoA + 2 Malonyl-CoA <=> 2-Methylquinolin-4-ol + 3 CO2 + 3 CoA (R12049, EC 2.3.1.-). Catalysed by acyl carrier protein: acpP (PS1M3_12410).
Indoleglycerol phosphate <=> Indole. Indoleglycerol phosphate <=> Indole + D-Glyceraldehyde 3-phosphate (R02340, EC 4.2.1.20). Catalysed by tryptophan synthase alpha chain: trpA.
L-Methionine <=> S-Adenosyl-L-methionine. Orthophosphate + Diphosphate + S-Adenosyl-L-methionine <=> ATP + L-Methionine + H2O (R00177, EC 2.5.1.6). Catalysed by S-adenosylmethionine synthetase: metK (PS1M3_24310).
dTDP-glucose <=> dTDP-4-oxo-6-deoxy-D-glucose. dTDP-glucose <=> dTDP-4-oxo-6-deoxy-D-glucose + H2O (R06513, EC 4.2.1.46). Catalysed by dTDP-glucose 4,6-dehydratase: rfbB-2 (PS1M3_03870), PS1M3_04120.
dTDP-4-oxo-6-deoxy-D-glucose <=> dTDP-4-dehydro-beta-L-rhamnose (R06514, EC 5.1.3.13). Catalysed by dTDP-4-dehydrorhamnose 3,5-epimerase: PS1M3_03860, rfbC (PS1M3_04140).
